HOT1A3_6OrMore_gapfill_model_SEED_model (wosnat/HOT1A3-model): Folate biosynthesis
Organism: an organism or community that the file does not name
5 reactions and 4 genes.
The model file names no subsystems; reactions are grouped by the subsystem or pathway that their identifiers have in BiGG, VMH, KEGG or MetaCyc, so a group may be only a fragment of its pathway.

- 3 H2O + 7,8-Dihydroneopterin 3'-triphosphate => Dihydroneopterin + 3 H+ + 3 Phosphate in the cytosol_0. 2 Amino 4 hydroxy 6 erythro 1 2 3 trihydroxypropyl dihydropteridine triphosphate phosphohydrolase alkaline optimum (EC 3.1.3.1), encoded by unknown gene.
- Dihydroneopterin <=> Glycolaldehyde + 6-hydroxymethyl dihydropterin in the cytosol_0. 2 amino 4 hydroxy 6 D erythro 1 2 3 trihydroxypropyl 7 8 dihydropteridine glycolaldehyde lyase (EC 4.1.2.25), encoded by ACZ81_RS03295.
- ATP + 6-hydroxymethyl dihydropterin => AMP + H+ + 2-Amino-4-hydroxy-6-hydroxymethyl-7-8-dihydropteridinediphosphate in the cytosol_0. ATP 2 amino 4 hydroxy 6 hydroxymethyl 7 8 dihydropteridine 6 pyrophosphotransferase (EC 2.7.6.3), encoded by ACZ81_RS03300 or ACZ81_RS17820.
- ABEE + 2-Amino-4-hydroxy-6-hydroxymethyl-7-8-dihydropteridinediphosphate => PPi + H+ + Dihydropteroate in the cytosol_0. 2 amino 4 hydroxy 6 hydroxymethyl 7 8 dihydropteridine diphosphate 4 aminobenzoate 2 amino 4 hydroxydihydropteridine 6 methenyltransferase (EC 2.5.1.15), encoded by ACZ81_RS09385.
- L-Glutamate + Dihydropteroate + ATP => ADP + H+ + Phosphate + Dihydrofolate in the cytosol_0. 7,8-dihydropteroate:L-glutamate ligase (ADP-forming) (EC 6.3.2.12, 6.3.2.17), encoded by unknown gene.